1263760.3 (emmamglass/Bacterial_Pathogens_GENRE_Database): Galactose metabolism
Organism: Mycoplasmoides pneumoniae 85138
7 reactions and 4 genes.
The model file names no subsystems; reactions are grouped by the subsystem or pathway that their identifiers have in BiGG, VMH, KEGG or MetaCyc, so a group may be only a fragment of its pathway.
Gene identifiers with a prefix, such as mpn:MPN257, appear to be sequence matches in KEGG and can belong to other species.

1. 4-epimerase (rxn38829_c), EC 5.1.3.2
   UDP-glucose <=> UDP-galactose  (cytosol)
   Genes: mpn:MPN257

2. UDP-D-galactopyranose furanomutase (rxn00358_c), EC 5.4.99.9
   UDP-galactose <=> UDP-D-galacto-1,4-furanose  (cytosol)
   Genes: mpn:MPN278

3. Galactan Galactohydrolase (rxn07043_c), EC 3.2.1.145, 3.2.1.23
   H2O => beta D-Galactose  (cytosol)
   Genes: arh:AHiyo8_44430

4. CTP:D-Tagatose 6-phosphate 1-phosphotransferase (rxn32803_c), EC 2.7.1.11
   D-Tagatose 6-phosphate + CTP <=> D-Tagatose 1,6-biphosphate + H+ + CDP  (cytosol)
   Genes: mpn:MPN302

5. ITP:D-Tagatose 6-phosphate 1-phosphotransferase (rxn32571_c), EC 2.7.1.11
   ITP + D-Tagatose 6-phosphate <=> H+ + IDP + D-Tagatose 1,6-biphosphate  (cytosol)
   Genes: mpn:MPN302

6. UTP:D-Tagatose 6-phosphate 1-phosphotransferase (rxn32492_c), EC 2.7.1.11
   UTP + D-Tagatose 6-phosphate <=> UDP + H+ + D-Tagatose 1,6-biphosphate  (cytosol)
   Genes: mpn:MPN302

7. ATP:D-tagatose-6-phosphate 1-phosphotransferase (rxn33087_c), EC 2.7.1.11, 2.7.1.144, 2.7.1.56
   ATP + D-Tagatose 6-phosphate <=> ADP + H+ + D-Tagatose 1,6-biphosphate  (cytosol)
   Genes: mpn:MPN302

Genes: mpn:MPN278, mpn:MPN257, arh:AHiyo8_44430, mpn:MPN302